1787.14 (emmamglass/ProbioticsAndWomensHealth): Pentose and glucuronate interconversions
Organism: Mycobacterium szulgai
8 reactions and 26 genes.
The model file names no subsystems; reactions are grouped by the subsystem or pathway that their identifiers have in BiGG, VMH, KEGG or MetaCyc, so a group may be only a fragment of its pathway.
The model names genes by KEGG entries, such as keu:S101446_00266. These are probably homologs, not this organism's own genes.

1. 2-Dehydro-3-deoxy-D-gluconate:NAD+ 5-oxidoreductase, EC 1.1.1.125, 1.1.1.127
   2-keto-3-deoxygluconate + NAD <-> 2,5-Diketo-3-deoxy-D-gluconate + NADH + H+  (cytosol)
   Genes: keu:S101446_00266 or spkc:KC8_04585 or now:GBF35_26585 or mye:AB431_20945 or mtc:MT1753.1

2. 2,5-dioxopentanoate:NADP+ 5-oxidoreductase, EC 1.2.1.26, 1.2.1.3
   2,5-Dioxopentanoate + H2O + NADP <-> NADPH + 2-Oxoglutarate + 2 H+  (cytosol)
   Genes: mit:OCO_12500 or mkn:MKAN_20970 or mkn:MKAN_05790 or bcep:APZ15_13655 or mkn:MKAN_11260 or mmal:CKJ54_04045 or mav:MAV_1275 or fal:FRAAL2896 or myv:G155_01255 or mhad:B586_01640 or mav:MAV_4946

3. GALU, EC 2.7.7.9
   UTP + Glucose-1-phosphate <-> PPi + UDP-glucose  (cytosol)
   Genes: mmin:MMIN_25740 or dao:Desac_2149

4. Glucuronate reductase, EC 1.1.1.19
   Gulonate + NADP <-> Glucuronate + NADPH + H+  (cytosol)
   Genes: bpy:Bphyt_1700

5. 2,3-cis-polyol(DPN) dehydrogenase (C3-5), EC 1.1.1.9
   Xylitol + NAD <-> D-Lyxulose + NADH + H+  (cytosol)
   Genes: bsol:FSW04_02200 or mav:MAV_5122 or bcoh:BC6307_19015

6. Xylulokinase, EC 2.7.1.17
   ATP + D-Lyxulose <-> ADP + H+ + D-Xylulose5-phosphate  (cytosol)
   Genes: mkn:MKAN_19815 or mli:MULP_00574

7. Ribulose Phosphate 3 Epimerase, EC 5.-.-.-, 5.1.3.1, 5.1.3.22
   L-ribulose-5-phosphate <-> L-Xylulose 5-phosphate  (cytosol)
   Genes: mmi:MMAR_2510

8. L-xylulose reductase, EC 1.1.1.10
   NADP + Xylitol <-> L-Lyxulose + NADPH + H+  (cytosol)
   Genes: psei:GCE65_09085